Phenylalanine, tyrosine and tryptophan biosynthesis in Staphylococcus haemolyticus JCSC1435
Subsystem of 279808.8 (emmamglass/PATHGENN), a genome-scale metabolic model of Staphylococcus haemolyticus JCSC1435. It holds 19 reactions and 24 genes.
The model file names no subsystems; reactions are grouped by the subsystem or pathway that their identifiers have in BiGG, VMH, KEGG or MetaCyc, so a group may be only a fragment of its pathway.
Gene identifiers with a prefix, such as ftm:FTM_1575, appear to be sequence matches in KEGG and can belong to other species.

- Pretyrosine + H+ → L-Phenylalanine + H2O + CO2 in the cytosol. L-Arogenate hydro-lyase (decarboxylating) (EC 4.2.1.51, 4.2.1.91), encoded by ftm:FTM_1575 or ipo:Ilyop_1568 or sha:SH1037.
- H2O + Phosphoenolpyruvate + D-Erythrose4-phosphate → Phosphate + DAHP in the cytosol. Dahpsyn-Rxn.N (EC 2.5.1.54, 4.1.2.15), encoded by sha:SH1185.
- DAHP → Phosphate + 5-Dehydroquinate in the cytosol. 3-Dehydroquinate-Synthase-Rxn.D (EC 4.2.3.4), encoded by sha:SH1447.
- 5-Dehydroquinate ⇌ 3-Dehydroshikimate + H2O in the cytosol. 3-DEHYDROQUINATE-DEHYDRATASE-RXN (EC 4.2.1.10), encoded by sha:SH2055 or puv:PUV_21100.
- Shikimate + NADP ⇌ NADPH + H+ + 3-Dehydroshikimate in the cytosol. Shikimate 5-Dehydrogenase (EC 1.1.1.25, 1.1.1.282), encoded by msu:MS0133 or puv:PUV_21100 or sha:SH1319.
- Oxaloacetate + Pretyrosine ⇌ L-Aspartate + Prephenate in the cytosol. L-arogenate:2-oxoglutarate aminotransferase (EC 2.6.1.57, 2.6.1.78), encoded by mdv:C5Q96_00430.
- Prephenate + H+ → Phenylpyruvate + H2O + CO2 in the cytosol. Prephenate Dehydratase (EC 4.2.1.51, 4.2.1.91), encoded by ftm:FTM_1575 or ipo:Ilyop_1568 or sha:SH1037.
- NAD + Prephenate → NADH + CO2 + p-hydroxyphenylpyruvate in the cytosol. Prephenate Dehydrogenase (EC 1.3.1.12), encoded by sha:SH1544.
- ATP + Shikimate ⇌ ADP + H+ + 3-phosphoshikimate in the cytosol. ATP:shikimate 3-phosphotransferase (EC 2.7.1.71), encoded by sha:SH1378.
- 3-phosphoshikimate + Phosphoenolpyruvate → 5-O--1-Carboxyvinyl-3-phosphoshikimate + Phosphate in the cytosol. 3-Phosphoshikimate 1-Carboxyvinyltransferase (EC 2.5.1.19), encoded by emg:BBD33_02220 or sha:SH1448.
- 5-O--1-Carboxyvinyl-3-phosphoshikimate → Phosphate + Chorismate in the cytosol. Chorismate Synthase (EC 4.2.3.5), encoded by sha:SH1446.
- L-Glutamine + Chorismate → Pyruvate + L-Glutamate + Anthranilate + H+ in the cytosol. ANS (EC 4.1.3.27), encoded by sha:SH1542 or sha:SH1541.
- Anthranilate + PRPP → N-5-phosphoribosyl-anthranilate + PPi + H+ in the cytosol. ANPRT (EC 2.4.2.18), encoded by daa:AKL17_1428 or sha:SH1540.
- N-5-phosphoribosyl-anthranilate ⇌ 1-(2-carboxyphenylamino)-1-deoxyribulose 5-phosphate in the cytosol. Pra Isomerase (EC 5.3.1.24), encoded by sha:SH1538.
- H+ + 1-(2-carboxyphenylamino)-1-deoxyribulose 5-phosphate → H2O + CO2 + Indoleglycerol phosphate in the cytosol. 1-(2-Carboxyphenylamino)-1-deoxy-D-ribulose-5-phosphate (EC 4.1.1.48), encoded by sha:SH1539.
- Indoleglycerol phosphate ⇌ indol + Glyceraldehyde3-phosphate in the cytosol. (1S,2R)-1-C-(Indol-3-Yl)Glycerol 3-Phosphate D-Glyceraldehyde-3-Phosphate-Lyase (EC 4.1.2.8, 4.2.1.20), encoded by sha:SH1537 or sha:SH1536.
- L-Serine + indol → H2O + L-Tryptophan in the cytosol. L-Serine hydro-lyase (adding indoleglycerol-phosphate) (EC 4.2.1.122, 4.2.1.20), encoded by sha:SH1537 or sha:SH1536.
- NH3 + Chorismate → H2O + Pyruvate + H+ + Anthranilate in the cytosol. Chorismate Pyruvate-Lyase (Amino-Accepting; Anthranilate-Forming) (EC 4.1.3.27), encoded by sha:SH1542 or sha:SH1541.
- Chorismate → Prephenate in the cytosol. Chorismate Mutase (EC 5.4.99.5), encoded by sha:SH1185 or sha:SH1278.